One subsystem of SRR9275104.asm1 (Gibbons-Lab/2021_microbiome_course_data), a genome-scale metabolic model of an organism or community that the file does not name: 8 reactions and 3 genes.
The model file names no subsystems; reactions are grouped by the subsystem or pathway that their identifiers have in BiGG, VMH, KEGG or MetaCyc, so a group may be only a fragment of its pathway.

reaction | equation | compartment | EC | gene rule | PMID
HMEDS | 2-C-methyl-D-erythritol 2,4-cyclodiphosphate + 2 Reduced ferredoxin -> 2 Oxidized ferredoxin + H2O + Hmbpp c | cytosol | - | k141_46_21 | -
HMEDR | 2 H+ + Hmbpp c + NADH -> H2O + Isopentenyl diphosphate + NAD+ | cytosol | - | k141_46_131 | -
DCPDPS | Farnesyl diphosphate + 7 Isopentenyl diphosphate -> (E,E,E,E,E,E,E,Z,Z) Decaprenyl diphosphate + 7 Diphosphate | cytosol | - | - | -
UDPDPS2 | (E,E,E,E,E,E,E,Z,Z) Decaprenyl diphosphate + Isopentenyl diphosphate + H+ -> Diphosphate + Undecaprenyl diphosphate | cytosol | - | k141_46_24 | -
Decaprenyl synthase | Farnesyl diphosphate + 7 Isopentenyl diphosphate -> All trans Decaprenyl diphosphate + 7 Diphosphate | cytosol | 2.5.1.91 | k141_46_24 | -
Undecaprenyl-diphosphate synthase | All trans Decaprenyl diphosphate + Isopentenyl diphosphate + H+ -> Diphosphate + Undecaprenyl diphosphate | cytosol | - | k141_46_24 | -
IPDPUDCT | Geranylgeranyl diphosphate + 7 Isopentenyl diphosphate + H+ -> 7 Diphosphate + Undecaprenyl diphosphate | cytosol | - | k141_46_24 | -
2C-methyl-D-erythritol 2,4 cyclodiphosphate dehydratase | 2-C-methyl-D-erythritol 2,4-cyclodiphosphate + H+ -> 1-hydroxy-2-methyl-2-(E)-butenyl 4-diphosphate + H2O | cytosol | - | k141_46_21 | -

Subsystem: Polyprenyl Metabolism